Nitrogen cycle - Jonesia denitrificans
KEGG pathway jde01310
Organism: Jonesia denitrificans (Prokaryotes > Bacteria > Actinomycetota > Jonesia)
The steps and any description are KEGG's general ones. This genome's genes are matched to them by orthology.
Class: Pathway map

[Dissimilatory nitrate reduction, nitrate => ammonia (module M00530, complete in this genome)]
(1) Nitrate => Nitrite. Nitrite + Acceptor + H2O <=> Nitrate + Reduced acceptor (R00798, EC 1.7.99.-). Catalysed by assimilatory nitrate reductase electron transfer subunit: Jden_2360; nitrate reductase / nitrite oxidoreductase, alpha subunit: Jden_1235; nitrate reductase / nitrite oxidoreductase, beta subunit: Jden_1236; assimilatory nitrate reductase catalytic subunit: Jden_2361; nitrate reductase gamma subunit: Jden_1238. Alternatively: Nitrate + Hydroquinone <=> Nitrite + Quinone + H2O (R09497, EC 1.7.5.1). Catalysed by nitrate reductase / nitrite oxidoreductase, alpha subunit: Jden_1235; nitrate reductase / nitrite oxidoreductase, beta subunit: Jden_1236; nitrate reductase gamma subunit: Jden_1238.
(2) Nitrite => Ammonia. Ammonia + 3 NAD+ + 2 H2O <=> Nitrite + 3 NADH + 3 H+ (R00787, EC 1.7.1.15). Catalysed by nitrite reductase (NADH) large subunit: Jden_2201; nitrite reductase (NADH) small subunit: Jden_2202.

[Denitrification, nitrate => nitrogen (module M00529, partly present)]
(1) Nitrate => Nitrite. Reaction R00798 (Jden_2360, Jden_1235, Jden_1236, Jden_2361, Jden_1238), as in step 1 of module M00530.
(2) Nitrite => Nitric oxide. Nitric oxide + H2O + Ferricytochrome c <=> Nitrite + Ferrocytochrome c + H+ (R00783, EC 1.7.2.1). Catalysed by nitrite reductase (NO-forming): Jden_0150. Alternatively: Nitric oxide + H2O + Oxidized azurin <=> Nitrite + Reduced azurin + H+ (R00785, EC 1.7.2.1). Catalysed by nitrite reductase (NO-forming): Jden_0150.
(3) Nitric oxide => Nitrous oxide. Reaction R00294. No gene is listed for this step.
(4) Nitrous oxide => Nitrogen. Reaction R02804. No gene is listed for this step.

[Modules complete in this genome]
- Dissimilatory nitrate reduction, nitrate => ammonia (M00530)
